One subsystem of 1262813.0 (lanl/friendlyNets), a genome-scale metabolic model of Clostridium sp. CAG:492: 4 reactions and 2 genes.
The model file names no subsystems; reactions are grouped by the subsystem or pathway that their identifiers have in BiGG, VMH, KEGG or MetaCyc, so a group may be only a fragment of its pathway.

- L-Glutamate + Acetyl-CoA => N-Acetyl-L-glutamate + CoA + H+ in the cytosol. Acetyl-CoA:L-glutamate N-acetyltransferase (EC 2.3.1.1), encoded by CDA30391.1.
- N-Acetylornithine + H2O <=> Ornithine + Acetate in the cytosol. N2-Acetyl-L-ornithine amidohydrolase (EC 3.5.1.14, 3.5.1.16), encoded by CDA30249.1.
- N-Acetyl-L-citrulline + H2O <=> Citrulline + Acetate in the cytosol. N-acetyl-L-citrulline amidohydrolase (EC 3.5.1.16), encoded by CDA30249.1.
- L-Glutamate5-semialdehyde => 1-Pyrroline-5-carboxylate + H2O + H+ in the cytosol. L-glutamate 5-semialdehyde dehydratase (spontaneous), no gene assigned.

Genes: CDA30391.1, CDA30249.1

Subsystem: Arginine and proline metabolism